# De Novo Triacylglycerol Biosynthesis TG(20:4(8Z,11Z,14Z,17Z)/15:0/20:4(8Z,11Z,14Z,17Z)) (SMP0025907, PW026782)

Organism: Homo sapiens
Category: Metabolic

## Summary
A triglyceride (TG, triacylglycerol, TAG, or triacylglyceride) is an ester derived from glycerol and three fatty acids. Triglycerides are the main constituents of body fat in humans and other animals, as well as vegetable fat. They are also present in the blood to enable the bidirectional transference of adipose fat and blood glucose from the liver, and are a major component of human skin oils. (Wikipedia) De novo biosynthesis of triglycerides is also known as the phosphatidic acid pathway, and it is mainly associated with the liver and adipose tissue. All membrane-localized enzymes are coloured dark green in the image. First, dihydroxyacetone phosphate (or glycerone phosphate) from glycolysis is used by the cytosolic enzyme glycerol-3-phosphate dehydrogenase [NAD(+)] to synthesize sn-glycerol 3-phosphate. Second, the mitochondrial outer membrane enzyme glycerol-3-phosphate acyltransferase esterifies an acyl-group to the sn-1 position of sn-glycerol 3-phosphate to form 1-acyl-sn-glycerol 3-phosphate (lysophosphatidic acid or LPA). The next three steps are localized to the endoplasmic reticulum membrane. The enzyme 1-acyl-sn-glycerol-3-phosphate acyltransferase converts LPA into phosphatidic acid (1,2-diacyl-sn-glycerol 3-phosphate) by esterifying an acyl-group to the sn-2 position of the glycerol backbone. Next, magnesium-dependent phosphatidate phosphatase catalyzes the conversion of phosphatidic acid into diacylglycerol. Last, the enzyme diacylglycerol O-acyltransferase synthesizes triacylglycerol from diacylglycerol and a fatty acyl-CoA.

## Proteins
Glycerol-3-phosphate acyltransferase 1, mitochondrial (GPAM, Q9HCL2); Glycerol-3-phosphate dehydrogenase [NAD(+)], cytoplasmic (GPD1, P21695); 1-acyl-sn-glycerol-3-phosphate acyltransferase alpha (AGPAT1, Q99943); Diacylglycerol O-acyltransferase 1 (DGAT1, O75907); Phosphatidate phosphatase LPIN1 (LPIN1, Q14693)

## Metabolites
Coenzyme A; DG(20:4(8Z,11Z,14Z,17Z)/15:0/0:0); Dihydroxyacetone phosphate; Eicosatetraenoyl-CoA; Glycerol 3-phosphate; Hydrogen Ion; LPA(20:4(8Z,11Z,14Z,17Z)/0:0); NAD; NADH; PA(20:4(8Z,11Z,14Z,17Z)/15:0); Pentadecanoyl-CoA; Phosphate; TG(20:4(8Z,11Z,14Z,17Z)/15:0/20:4(8Z,11Z,14Z,17Z)); Water

## Reactions
1. NADH + Dihydroxyacetone phosphate + Hydrogen Ion => NAD + Glycerol 3-phosphate; catalyst: Glycerol-3-phosphate dehydrogenase [NAD(+)], cytoplasmic (GPD1)
2. Eicosatetraenoyl-CoA + Glycerol 3-phosphate => Coenzyme A + LPA(20:4(8Z,11Z,14Z,17Z)/0:0); catalyst: Glycerol-3-phosphate acyltransferase 1, mitochondrial (GPAM)
3. Pentadecanoyl-CoA + LPA(20:4(8Z,11Z,14Z,17Z)/0:0) => Coenzyme A + PA(20:4(8Z,11Z,14Z,17Z)/15:0); catalyst: 1-acyl-sn-glycerol-3-phosphate acyltransferase alpha (AGPAT1)
4. PA(20:4(8Z,11Z,14Z,17Z)/15:0) + Water => DG(20:4(8Z,11Z,14Z,17Z)/15:0/0:0) + Phosphate; catalyst: Phosphatidate phosphatase LPIN1 (LPIN1)
5. DG(20:4(8Z,11Z,14Z,17Z)/15:0/0:0) + Eicosatetraenoyl-CoA => Coenzyme A + TG(20:4(8Z,11Z,14Z,17Z)/15:0/20:4(8Z,11Z,14Z,17Z)); catalyst: Diacylglycerol O-acyltransferase 1 (DGAT1)

## Linked pathways
Glycolysis via Dihydroxyacetone phosphate

## References
PMID 18238778, PMID 21873652, PMID 16214399, PMID 8944226, PMID 24549054, PMID 7772607, PMID 14702039, PMID 17974005